Arginine and proline metabolism in Neisseria sicca 4320
Subsystem of AGORA2 Neisseria sicca 4320, a genome-scale metabolic model of Neisseria sicca 4320, version 2.01. It holds 16 reactions and 14 genes.
Reactions are grouped by the subsystem they have in other AGORA2 strains.

1. trans-4-Hydroxy-L-proline 2-epimerase, EC 5.1.1.8
   trans-4-hydroxy-L-proline <-> cis-4-Hydroxy-D-proline  (cytoplasm)
   Genes: NSCA4_RS0103010

2. 5-deoxyadenosine nuclosidase
   5-Deoxyadenosine + H2O -> 5-deoxyribose + Adenine  (cytoplasm)

3. acetylornithine transaminase, EC 2.6.1.11
   N(2)-acetyl-L-ornithine + 2-Oxoglutarate <-> 2-acetamido-5-oxopentanoate + L-glutamate  (cytoplasm)
   Genes: NSCA4_RS0104830

4. glutamate 5-kinase, EC 2.7.2.11
   ATP + L-glutamate -> ADP + L-Glutamate 5-phosphate  (cytoplasm)
   Genes: NSCA4_RS0103755

5. Glutamate-5-semialdehyde dehydrogenase, reversible, EC 1.2.1.41
   L-Glutamate 5-phosphate + H+ + NADPH <-> L-Glutamate 5-semialdehyde + NADP+ + phosphate  (cytoplasm)
   Genes: NSCA4_RS0112275

6. ornithine transacetylase, EC 2.3.1.35
   N(2)-acetyl-L-ornithine + L-glutamate <-> N-acetyl-L-glutamate(2-) + Ornithine  (cytoplasm)
   Genes: NSCA4_RS0104105

7. acetylglutamate kinase, EC 2.7.2.8
   N-acetyl-L-glutamate(2-) + ATP -> N-acetyl-L-gamma-glutamyl phosphate(3-) + ADP  (cytoplasm)
   Genes: NSCA4_RS0110385

8. Adenosylmethionine Decarboxylase, EC 4.1.1.50
   S-Adenosyl-L-methionine + H+ -> S-Adenosylmethioninamine + CO2  (cytoplasm)
   Genes: NSCA4_RS0109700

9. allophanate hydrolase, EC 3.5.1.54
   Allophanate + H2O + 3 H+ -> 2 CO2 + 2 Ammonium  (cytoplasm)
   Genes: NSCA4_RS0105180 and NSCA4_RS0105175

10. L-Erythro-4-Hydroxyglutamate:2-Oxoglutarate Aminotransferase, EC 2.6.1.1
   2-Oxoglutarate + erythro-4-hydroxy-L-glutamate(1-) -> 4-hydroxy-2-oxoglutarate(2-) + L-glutamate  (cytoplasm)
   Genes: NSCA4_RS0106880

11. 2-dehydro-3-deoxy-phosphogluconate aldolase, EC 4.1.2.14
   4-hydroxy-2-oxoglutarate(2-) <-> glyoxylate + Pyruvate  (cytoplasm)
   Genes: NSCA4_RS0106545 and NSCA4_RS0106545

12. methylthioadenosine nucleosidase, EC 3.2.2.16
   5-Methylthioadenosine + H2O -> 5-Methylthio-D-ribose + Adenine  (cytoplasm)
   Genes: NSCA4_RS0104645 and NSCA4_RS0104645

13. L-ProlineNADP+ 5-oxidoreductase, EC 1.5.1.2
   NADP+ + L-proline <-> 1-Pyrroline-5-carboxylate + 2 H+ + NADPH  (cytoplasm)
   Genes: NSCA4_RS0103915

14. L-ProlineNAD+ 5-Oxidoreductase, EC 1.5.1.2, 1.5.99.8
   NAD+ + L-proline -> 1-Pyrroline-5-carboxylate + 2 H+ + NADH  (cytoplasm)
   Genes: NSCA4_RS0103915

15. Proline Dehydrogenase, EC 1.5.-.-, 1.5.99.8
   FAD + L-proline -> 1-Pyrroline-5-carboxylate + FADH2 + H+  (cytoplasm)
   Genes: NSCA4_RS0102545

16. Proline dehydrogenase (trans-4-Hydroxy-L-proline), EC 1.5.99.8
   trans-4-hydroxy-L-proline + FAD <-> L-1-Pyrroline-3-hydroxy-5-carboxylate + FADH2 + H+  (cytoplasm)
   Genes: NSCA4_RS0102545